One subsystem of O_786 (SysBioChalmers/EnzymeConstrained_humanModels), a genome-scale metabolic model of Homo sapiens: 48 reactions and 9 genes.

1. HMR 3053
   12,15,18,21-tetracosatetraenoyl-CoA + 11 CoA + 11 H2O + 11 NAD+ + 7 O2 -> 12 acetyl-CoA + 11 H+ + 7 H2O2 + 11 NADH  (peroxisome)

2. Acyl Coenzyme A Oxidase, EC 1.3.3.6
   hexacosanoyl-CoA + O2 -> (2E)-hexacosenoyl-CoA + H2O2  (peroxisome)
   Genes: ACOX3 or ACOX1
   Evidence: PMID 7876265, 17458872

3. Enoyl Coenzyme A Hydratase, EC 4.2.1.17
   (2E)-hexacosenoyl-CoA + H2O -> 3-hydroxyhexacosanoyl-CoA  (peroxisome)
   Genes: HADHA and EHHADH and ECI1 and ECI2
   Evidence: PMID 16385454, 8902629, 9089413

4. 3-Hydroxyacyl Coenzyme A Dehydrogenase, EC 1.1.1.35, 1.1.1.211
   3-hydroxyhexacosanoyl-CoA + NAD+ -> 3-oxohexacosanoyl-CoA + H+ + NADH  (peroxisome)
   Genes: ACAA1 and EHHADH and HSD17B4
   Evidence: PMID 16385454, 8902629, 9089413

5. HMR_3060, EC 2.3.1.16
   3-oxohexacosanoyl-CoA + CoA -> acetyl-CoA + tetracosanoyl-CoA  (peroxisome)
   Genes: ACAA1 and MYO5B
   Evidence: PMID 1679347

6. Acyl Coenzyme A Oxidase, EC 1.3.3.6
   O2 + tetracosanoyl-CoA -> (2E)-tetracosenoyl-CoA + H2O2  (peroxisome)
   Genes: ACOX3 or ACOX1

7. Enoyl Coenzyme A Hydratase, EC 4.2.1.17
   (2E)-tetracosenoyl-CoA + H2O -> 3-hydroxytetracosanoyl-CoA  (peroxisome)
   Genes: HADHA and EHHADH and ECI1 and ECI2

8. 3-Hydroxyacyl Coenzyme A Dehydrogenase, EC 1.1.1.35, 1.1.1.211
   3-hydroxytetracosanoyl-CoA + NAD+ -> 3-oxotetracosanoyl-CoA + H+ + NADH  (peroxisome)
   Genes: ACAA1 and EHHADH and HSD17B4

9. Acetyl Coenzyme A C-Acyltransferase, EC 2.3.1.16
   3-oxotetracosanoyl-CoA + CoA -> acetyl-CoA + docosanoyl-CoA  (peroxisome)
   Genes: ACAA1 and MYO5B

10. Acyl Coenzyme A Oxidase, EC 1.3.3.6
   docosanoyl-CoA + O2 -> (2E)-docosenoyl-CoA + H2O2  (peroxisome)
   Genes: ACOX3 or ACOX1

11. Enoyl Coenzyme A Hydratase, EC 4.2.1.17
   (2E)-docosenoyl-CoA + H2O -> 3-hydroxydocosanoyl-CoA  (peroxisome)
   Genes: HADHA and EHHADH and ECI1 and ECI2

12. 3-Hydroxyacyl Coenzyme A Dehydrogenase, EC 1.1.1.35, 1.1.1.211
   3-hydroxydocosanoyl-CoA + NAD+ -> 3-oxodocosanoyl-CoA + H+ + NADH  (peroxisome)
   Genes: ACAA1 and EHHADH and HSD17B4

13. Acetyl Coenzyme A C-Acyltransferase, EC 2.3.1.16
   3-oxodocosanoyl-CoA + CoA -> acetyl-CoA + eicosanoyl-CoA  (peroxisome)
   Genes: ACAA1 and MYO5B

14. Acyl Coenzyme A Oxidase, EC 1.3.3.6
   eicosanoyl-CoA + O2 -> (2E)-eicosenoyl-CoA + H2O2  (peroxisome)
   Genes: ACOX3 or ACOX1

15. Enoyl Coenzyme A Hydratase, EC 4.2.1.17
   (2E)-eicosenoyl-CoA + H2O -> 3-hydroxyeicosanoyl-CoA  (peroxisome)
   Genes: HADHA and EHHADH and ECI1 and ECI2

16. 3-Hydroxyacyl Coenzyme A Dehydrogenase, EC 1.1.1.35, 1.1.1.211
   3-hydroxyeicosanoyl-CoA + NAD+ -> 3-oxoeicosanoyl-CoA + H+ + NADH  (peroxisome)
   Genes: ACAA1 and EHHADH and HSD17B4

17. Acetyl Coenzyme A C-Acyltransferase, EC 2.3.1.16
   3-oxoeicosanoyl-CoA + CoA -> acetyl-CoA + stearoyl-CoA  (peroxisome)
   Genes: ACAA1 and MYO5B

18. HMR_3074, EC 1.3.3.6
   O2 + stearoyl-CoA -> (2E)-octadecenoyl-CoA + H2O2  (peroxisome)
   Genes: ACOX3 or ACOX1

19. Enoyl Coenzyme A Hydratase, EC 4.2.1.17
   (2E)-octadecenoyl-CoA + H2O -> 3-hydroxyoctadecanoyl-CoA  (peroxisome)
   Genes: HADHA and EHHADH and ECI1 and ECI2

20. 3-Hydroxyacyl Coenzyme A Dehydrogenase, EC 1.1.1.35, 1.1.1.211
   3-hydroxyoctadecanoyl-CoA + NAD+ -> 3-oxooctadecanoyl-CoA + H+ + NADH  (peroxisome)
   Genes: ACAA1 and EHHADH and HSD17B4

21. HMR_3077, EC 2.3.1.16
   3-oxooctadecanoyl-CoA + CoA -> acetyl-CoA + palmitoyl-CoA  (peroxisome)
   Genes: ACAA1 and MYO5B

22. HMR_3078, EC 1.3.3.6
   O2 + palmitoyl-CoA -> (2E)-hexadecenoyl-CoA + H2O2  (peroxisome)
   Genes: ACOX3 or ACOX1
   Evidence: PMID 17603022, 6240978, 7876265

23. HMR_3079, EC 4.2.1.17
   (2E)-hexadecenoyl-CoA + H2O -> (S)-3-hydroxyhexadecanoyl-CoA  (peroxisome)
   Genes: HADHA and EHHADH and ECI1 and ECI2
   Evidence: PMID 8012501, 8188243

24. HMR_3080, EC 1.1.1.35, 1.1.1.211
   (S)-3-hydroxyhexadecanoyl-CoA + NAD+ -> 3-oxopalmitoyl-CoA + H+ + NADH  (peroxisome)
   Genes: ACAA1 and EHHADH and HSD17B4
   Evidence: PMID 10231530, 10329704, 1550553, 1651711, 7150615, 8188243, 8687463, 9553139

25. HMR_3081, EC 2.3.1.16
   3-oxopalmitoyl-CoA + CoA -> acetyl-CoA + myristoyl-CoA  (peroxisome)
   Genes: ACAA1 and MYO5B
   Evidence: PMID 10706581, 1121274, 1679347, 3194209, 6378901, 8241273

26. HMR_3082, EC 1.3.3.6
   myristoyl-CoA + O2 -> (2E)-tetradecenoyl-CoA + H2O2  (peroxisome)
   Genes: ACOX3 or ACOX1
   Evidence: PMID 17603022, 6240978, 7876265

27. HMR_3083, EC 4.2.1.17
   (2E)-tetradecenoyl-CoA + H2O -> (S)-3-hydroxytetradecanoyl-CoA  (peroxisome)
   Genes: HADHA and EHHADH and ECI1 and ECI2
   Evidence: PMID 8012501, 8188243

28. HMR_3084, EC 1.1.1.35, 1.1.1.211
   (S)-3-hydroxytetradecanoyl-CoA + NAD+ -> 3-oxotetradecanoyl-CoA + H+ + NADH  (peroxisome)
   Genes: ACAA1 and EHHADH and HSD17B4
   Evidence: PMID 10231530, 10329704, 1550553, 1651711, 7150615, 8188243, 8687463, 9553139

29. HMR_3085, EC 2.3.1.16
   3-oxotetradecanoyl-CoA + CoA -> acetyl-CoA + lauroyl-CoA  (peroxisome)
   Genes: ACAA1 and MYO5B
   Evidence: PMID 1121274, 1679347, 3194209, 6378901, 8241273

30. HMR_3086, EC 1.3.3.6
   lauroyl-CoA + O2 -> (2E)-dodecenoyl-CoA + H2O2  (peroxisome)
   Genes: ACOX3 or ACOX1
   Evidence: PMID 17603022, 6240978, 7876265

31. HMR_3087, EC 4.2.1.17
   (2E)-dodecenoyl-CoA + H2O -> (S)-3-hydroxydodecanoyl-CoA  (peroxisome)
   Genes: HADHA and EHHADH and ECI1 and ECI2
   Evidence: PMID 8012501, 8188243

32. HMR_3088, EC 1.1.1.35, 1.1.1.211
   (S)-3-hydroxydodecanoyl-CoA + NAD+ -> 3-oxododecanoyl-CoA + H+ + NADH  (peroxisome)
   Genes: ACAA1 and EHHADH and HSD17B4
   Evidence: PMID 10231530, 10329704, 1550553, 1651711, 7150615, 8188243, 8687463, 9553139

33. HMR_3089, EC 2.3.1.16
   3-oxododecanoyl-CoA + CoA -> acetyl-CoA + decanoyl-CoA  (peroxisome)
   Genes: ACAA1 and MYO5B
   Evidence: PMID 1121274, 1679347, 3194209, 6378901, 8241273

34. HMR_3090, EC 1.3.3.6
   decanoyl-CoA + O2 -> (2E)-decenoyl-CoA + H2O2  (peroxisome)
   Genes: ACOX3 or ACOX1
   Evidence: PMID 17603022, 6240978, 7876265

35. HMR_3091, EC 4.2.1.17
   (2E)-decenoyl-CoA + H2O -> (S)-hydroxydecanoyl-CoA  (peroxisome)
   Genes: HADHA and EHHADH and ECI1 and ECI2
   Evidence: PMID 8012501, 8188243

36. HMR_3092, EC 1.1.1.35, 1.1.1.211
   (S)-hydroxydecanoyl-CoA + NAD+ -> 3-oxodecanoyl-CoA + H+ + NADH  (peroxisome)
   Genes: ACAA1 and EHHADH and HSD17B4
   Evidence: PMID 10231530, 10329704, 1550553, 1651711, 7150615, 8188243, 8687463, 9553139

37. HMR_3093, EC 2.3.1.16
   3-oxodecanoyl-CoA + CoA -> acetyl-CoA + octanoyl-CoA  (peroxisome)
   Genes: ACAA1 and MYO5B
   Evidence: PMID 1121274, 1679347, 3194209, 6378901, 8241273

38. Acyl Coenzyme A Oxidase, EC 1.3.3.6
   O2 + octanoyl-CoA -> (2E)-octenoyl-CoA + H2O2  (peroxisome)
   Genes: ACOX3 or ACOX1
   Evidence: PMID 13295225, 3597357

39. Enoyl Coenzyme A Hydratase, EC 4.2.1.17
   (2E)-octenoyl-CoA + H2O -> (S)-hydroxyoctanoyl-CoA  (peroxisome)
   Genes: HADHA and EHHADH and ECI1 and ECI2
   Evidence: PMID 8012501, 8188243, 13295248

40. 3-Hydroxyacyl Coenzyme A Dehydrogenase, EC 1.1.1.35, 1.1.1.211
   (S)-hydroxyoctanoyl-CoA + NAD+ -> 3-oxooctanoyl-CoA + H+ + NADH  (peroxisome)
   Genes: ACAA1 and EHHADH and HSD17B4
   Evidence: PMID 10231530, 10329704, 1550553, 1651711, 7150615, 8188243, 8687463, 9553139

41. Acetyl Coenzyme A C-Acyltransferase, EC 2.3.1.16
   3-oxooctanoyl-CoA + CoA -> acetyl-CoA + hexanoyl-CoA  (peroxisome)
   Genes: ACAA1 and MYO5B
   Evidence: PMID 1121274, 1679347, 3194209, 6378901, 8241273, 1550553

42. Acyl Coenzyme A Oxidase, EC 1.3.3.6
   hexanoyl-CoA + O2 -> (2E)-hexenoyl-CoA + H2O2  (peroxisome)
   Genes: ACOX3 or ACOX1
   Evidence: PMID 13295225, 3597357

43. Enoyl Coenzyme A Hydratase, EC 4.2.1.17
   (2E)-hexenoyl-CoA + H2O -> (S)-hydroxyhexanoyl-CoA  (peroxisome)
   Genes: HADHA and EHHADH and ECI1 and ECI2
   Evidence: PMID 8012501, 8188243

44. 3-Hydroxyacyl Coenzyme A Dehydrogenase, EC 1.1.1.35, 1.1.1.211
   (S)-hydroxyhexanoyl-CoA + NAD+ -> 3-oxohexanoyl-CoA + H+ + NADH  (peroxisome)
   Genes: ACAA1 and EHHADH and HSD17B4
   Evidence: PMID 10231530, 10329704, 1550553, 1651711, 7150615, 8188243, 8687463, 9553139

45. Acetyl Coenzyme A C-Acyltransferase, EC 2.3.1.16
   3-oxohexanoyl-CoA + CoA -> acetyl-CoA + butyryl-CoA  (peroxisome)
   Genes: ACAA1 and MYO5B
   Evidence: PMID 10806397, 1121274, 1679347, 1735445, 1979337, 2048733, 3194209, 6378901, 8241273, 1550553

46. Acyl Coenzyme A Oxidase, EC 1.3.3.6
   butyryl-CoA + O2 -> crotonyl-CoA + H2O2  (peroxisome)
   Genes: ACOX3 or ACOX1
   Evidence: PMID 13295225, 3597357

47. HMR_3103, EC 4.2.1.17
   crotonyl-CoA + H2O -> (S)-3-hydroxybutyryl-CoA  (peroxisome)
   Genes: HADHA and EHHADH and ECI1 and ECI2
   Evidence: PMID 1735445, 8012501, 8188243, 13295248

48. HMR_3104, EC 1.1.1.35, 1.1.1.211
   (S)-3-hydroxybutyryl-CoA + NAD+ -> acetoacetyl-CoA + H+ + NADH  (peroxisome)
   Genes: ACAA1 and EHHADH and HSD17B4
   Evidence: PMID 10231530, 10329704, 1651711, 1735445, 6773478, 7150615, 8188243, 8687463, 9553139

Subsystem: Beta oxidation of even-chain fatty acids (peroxisomal)